One subsystem of 1006543.3 (emmamglass/PATHGENN), a genome-scale metabolic model of Staphylococcus aureus subsp. aureus T0131: 14 reactions and 17 genes.
The model file names no subsystems; reactions are grouped by the subsystem or pathway that their identifiers have in BiGG, VMH, KEGG or MetaCyc, so a group may be only a fragment of its pathway.
Identifiers like saga:M5M_19155 are KEGG genes, often of other species, which seem to stand in for this genome's matching genes.

1. Quinolinate Synthase, EC 2.5.1.72
   Iminoaspartate + Glycerone-phosphate => Quinolinate + 2 H2O + Phosphate + H+  (cytosol)
   Genes: saga:M5M_19155

2. Rxnbwi-19.X, EC 2.7.1.23
   ATP + NAD <=> NADP + ADP + H+  (cytosol)
   Genes: sau:SA0865

3. Atp:Nicotinamide-Nucleotide Adenylyltransferase, Nucleus, EC 2.7.7.1, 2.7.7.18
   Nicotinamide ribonucleotide + ATP <=> NAD + PPi  (cytosol)
   Genes: mul:MUL_3692 or sac:SACOL1650 or clt:CM240_1495 or smf:Smon_0517

4. Atp:Nicotinamide-Nucleotide Adenylyltransferase, Nucleus, EC 2.7.7.1, 2.7.7.18
   Nicotinate ribonucleotide + ATP => Deamido-NAD + PPi  (cytosol)
   Genes: mul:MUL_3692 or sac:SACOL1650 or clt:CM240_1495 or smf:Smon_0517

5. Nad(+) Synthetase, EC 6.3.1.5, 6.3.5.1
   ATP + NH3 + Deamido-NAD => NAD + PPi + AMP + 2 H+  (cytosol)
   Genes: sac:SACOL1974

6. Nicotinate Phosphoribosyltransferase, EC 2.4.2.11
   PPi + Nicotinate ribonucleotide <=> Niacin + PRPP  (cytosol)
   Genes: aaxa:NCTC10138_01451 or sut:SAT0131_02041

7. Nicotinate D-ribonucleoside:orthophosphate ribosyltransferase, EC 2.4.2.1
   Nicotinate D-ribonucleoside + Phosphate <=> H+ + Niacin + Ribose 1-phosphate  (cytosol)
   Genes: sar:SAR0138 or sau:SA1940

8. Nicotinamidase, EC 3.5.1.19, 3.5.1.4
   H2O + Nicotinamide <=> NH3 + Niacin  (cytosol)
   Genes: tep:TepRe1_1603

9. N-Ribosylnicotinamide:orthophosphate ribosyltransferase, EC 2.4.2.1
   Phosphate + N-Ribosylnicotinamide <=> Nicotinamide + H+ + Ribose 1-phosphate  (cytosol)
   Genes: sar:SAR0138 or sau:SA1940

10. Nicotinamide ribonucleotide phosphohydrolase, EC 3.1.3.5
   H2O + Nicotinamide ribonucleotide <=> N-Ribosylnicotinamide + Phosphate  (cytosol)
   Genes: chry:CEY12_02505 or sdp:NCTC12225_02140

11. N-ribosylnicotinamide ribohydrolase, EC 3.2.2.-, 3.2.2.1
   H2O + N-Ribosylnicotinamide => beta-D-Ribofuranose + H+ + Nicotinamide  (cytosol)
   Genes: sje:AAV35_000745 or sau:SA2078

12. ATP:N-ribosylnicotinamide 5'-phosphotransferase, EC 2.7.1.22
   ATP + N-Ribosylnicotinamide <=> ADP + H+ + Nicotinamide ribonucleotide  (cytosol)
   Genes: smf:Smon_0517

13. Nicotinamide-D-ribonucleotide amidohydrolase, EC 3.5.1.42
   H2O + Nicotinamide ribonucleotide <=> NH3 + Nicotinate ribonucleotide  (cytosol)
   Genes: saut:SAI1T1_2009230

14. Nicotinate D-ribonucleotide phosphohydrolase, EC 3.1.3.5
   H2O + Nicotinate ribonucleotide => Nicotinate D-ribonucleoside + Phosphate  (cytosol)
   Genes: chry:CEY12_02505 or sdp:NCTC12225_02140

Genes: mul:MUL_3692, sac:SACOL1650, clt:CM240_1495, smf:Smon_0517, aaxa:NCTC10138_01451, sut:SAT0131_02041, chry:CEY12_02505, sdp:NCTC12225_02140, sar:SAR0138, sau:SA1940, saut:SAI1T1_2009230, tep:TepRe1_1603, sje:AAV35_000745, sau:SA2078, saga:M5M_19155, sac:SACOL1974, sau:SA0865

Subsystem: Nicotinate and nicotinamide metabolism